One subsystem of Path2Models BMID000000141035, a genome-scale metabolic model of Helicobacter pylori ELS37: 1 reaction and 1 gene.
The model assigns no subsystems; reactions are grouped by the KEGG pathway of their KEGG reaction, so a group may be only a fragment of its pathway. Arrows are two-way because the pipeline did not curate directions.

1. Acylamide aminohydrolase, EC 3.5.1.13, 3.5.1.4, 3.5.5.1
   H2O + benzamide ⇌ NH4(+) + benzoate  (intracellular)
   Genes: HPELS_05270

Subsystem: Aminobenzoate degradation